# Cardiolipin Biosynthesis CL(i-12:0/13:0/15:0/20:0) (SMP0227905)

Organism: Homo sapiens
Category: Metabolite Pathway / Metabolic

## Reactions among these elements
1. Dihydroxyacetone phosphate + NADH => Glycerol 3-phosphate + NAD; catalysed by Glycerol-3-phosphate dehydrogenase [NAD(+)], cytoplasmic (GPD1)
2. Isododecanoyl-CoA + Glycerol 3-phosphate => Coenzyme A + LysoPA(i-12:0/0:0); catalysed by Glycerol-3-phosphate acyltransferase (GPAM)

## Proteins
Glycerol-3-phosphate dehydrogenase [NAD(+)], cytoplasmic (GPD1, P21695); 1-Acyl-sn-glycerol-3-phosphate acyltransferase epsilon (AGPAT5, Q9NUQ2); Phosphatidate cytidylyltransferase 2 (CDS2, O95674); CDP-diacylglycerol--glycerol-3-phosphate 3-phosphatidyltransferase, mitochondrial (PGS1, Q32NB8); Phosphatidylglycerophosphatase and protein-tyrosine phosphatase 1 (PTPMT1, Q8WUK0); Cardiolipin synthase (CRLS1, Q9UJA2); Glycerol-3-phosphate acyltransferase

## Genes in the diagram
GPAM

## Metabolites
CDP-DG(15:0/20:0); Coenzyme A; Cytidine monophosphate; Cytidine triphosphate; Dihydroxyacetone phosphate; Glycerol 3-phosphate; Hydrogen Ion; Isododecanoyl-CoA; LysoPA(i-12:0/0:0); NAD; NADH; PG(16:0/16:0); Phosphate; Pyrophosphate; Tridecanoyl-CoA; Water

## Description
Cardiolipin (CL) is an important component of the inner mitochondrial membrane where it constitutes about 20% of the total lipid composition. It is essential for the optimal function of numerous enzymes that are involved in mitochondrial energy metabolism (Wikipedia). Cardiolipin biosynthesis occurs mainly in the mitochondria, but there also exists an alternative synthesis route for CDP-diacylglycerol that takes place in the endoplasmic reticulum. This second route may supplement this pathway. All membrane-localized enzymes are coloured dark green in the image. First, dihydroxyacetone phosphate (or glycerone phosphate) from glycolysis is used by the cytosolic enzyme glycerol-3-phosphate dehydrogenase [NAD(+)] to synthesize sn-glycerol 3-phosphate. Second, the mitochondrial outer membrane enzyme glycerol-3-phosphate acyltransferase esterifies an acyl-group to the sn-1 position of sn-glycerol 3-phosphate to form 1-acyl-sn-glycerol 3-phosphate (lysophosphatidic acid or LPA). Third, the enzyme 1-acyl-sn-glycerol-3-phosphate acyltransferase converts LPA into phosphatidic acid (PA or 1,2-diacyl-sn-glycerol 3-phosphate) by esterifying an acyl-group to the sn-2 position of the glycerol backbone. PA is then transferred to the inner mitochondrial membrane to continue cardiolipin synthesis. Fourth, magnesium-dependent phosphatidate cytidylyltransferase catalyzes the conversion of PA into CDP-diacylglycerol. Fifth, CDP-diacylglycerol--glycerol-3-phosphate 3-phosphatidyltransferase synthesizes phosphatidylglycerophosphate (PGP). Sixth, phosphatidylglycerophosphatase and protein-tyrosine phosphatase dephosphorylates PGP to form phosphatidylglycerol (PG). Last, cardiolipin synthase catalyzes the synthesis of cardiolipin by transferring a phosphatidyl group from a second CDP-diacylglycerol to PG. It requires a divalent metal cation cofactor.

## References
PMID 16678169, PMID 21173190, PMID 22409430, PMID 16460752, PMID 24549054, PMID 7772607, PMID 14702039, PMID 17974005